One subsystem of Aphid Buchnera Hamiltonella multi-compartment model (na423/Aphid_symbiosis), a genome-scale metabolic model of an organism or community that the file does not name: 6 reactions and 2 genes.

1. APBCBUC_MI1PP, EC 3.1.3.25
   H2O + 1D-myo-Inositol 1-phosphate → myo-Inositol + Phosphate  (buchnera)
   Genes: BU285

2. APBCBUC_MI3PP, EC 3.1.3.25
   H2O + 1D-myo-Inositol 3-phosphate → myo-Inositol + Phosphate  (buchnera)
   Genes: BU285

3. APBCBUC_MI4PP, EC 3.1.3.25
   H2O + 1D-myo-Inositol 4-phosphate → myo-Inositol + Phosphate  (buchnera)
   Genes: BU285

4. HAMIHAM_MI1PP, EC 3.1.3.25
   H2O + 1D-myo-Inositol 1-phosphate → myo-Inositol + Phosphate  (hamiltonella)
   Genes: PROKKA_01349

5. HAMIHAM_MI3PP, EC 3.1.3.25
   H2O + 1D-myo-Inositol 3-phosphate → myo-Inositol + Phosphate  (hamiltonella)
   Genes: PROKKA_01349

6. HAMIHAM_MI4PP, EC 3.1.3.25
   H2O + 1D-myo-Inositol 4-phosphate → myo-Inositol + Phosphate  (hamiltonella)
   Genes: PROKKA_01349

Subsystem: Inositol phosphate metabolism